# Biosynthesis of secondary metabolites - Lacticaseibacillus paracasei LOCK919 (part 2 of 2)
KEGG pathway lcl01110
Organism: Lacticaseibacillus paracasei LOCK919 (Prokaryotes > Bacteria > Bacilli > Lacticaseibacillus)
Derived from the reference map by orthology, which does not show that the pathway is active here.

[Further reactions]
  3-Phospho-D-glycerate <=> 3-Phospho-D-glyceroyl phosphate. ATP + 3-Phospho-D-glycerate <=> ADP + 3-Phospho-D-glyceroyl phosphate (R01512, EC 2.7.2.3). Catalysed by phosphoglycerate kinase: LOCK919_1114.
  L-Serine <=> Pyruvate. L-Serine <=> Pyruvate + Ammonia (R00220, EC 4.3.1.17, 4.3.1.19). Catalysed by L-serine dehydratase: LOCK919_1378, LOCK919_1379; threonine dehydratase: LOCK919_2354.
  L-Cystathionine <=> L-Homocysteine. L-Cystathionine + H2O <=> L-Homocysteine + Ammonia + Pyruvate (R01286, EC 4.4.1.13). Catalysed by cysteine-S-conjugate beta-lyase: LOCK919_0687; cysteine-S-conjugate beta-lyase: LOCK919_0322, LOCK919_1039.
  2-Oxo-5-methylthiopentanoic acid <=> Homomethionine. 2-Oxo-5-methylthiopentanoic acid + L-Amino acid <=> Homomethionine + 2-Oxo acid (R08622, EC 2.6.1.-). Catalysed by branched-chain amino acid aminotransferase: LOCK919_2205.
  L-Homocysteine <=> L-Methionine. 5-Methyltetrahydropteroyltri-L-glutamate + L-Homocysteine <=> Tetrahydropteroyltri-L-glutamate + L-Methionine (R04405, EC 2.1.1.14). Catalysed by 5-methyltetrahydropteroyltriglutamate--homocysteine methyltransferase: LOCK919_0709.
  D-Glycerate <=> 2-Phospho-D-glycerate. D-Glycerate + ATP <=> 2-Phospho-D-glycerate + ADP (R08572, EC 2.7.1.165). Catalysed by glycerate 2-kinase: LOCK919_0456.
  2-Phospho-D-glycerate <=> Phosphoenolpyruvate. 2-Phospho-D-glycerate <=> Phosphoenolpyruvate + H2O (R00658, EC 4.2.1.11). Catalysed by enolase 1/2/3: LOCK919_1116, LOCK919_2668.
  2-Phospho-D-glycerate <=> 3-Phospho-D-glycerate (R01518, EC 5.4.2.11). Catalysed by 2,3-bisphosphoglycerate-dependent phosphoglycerate mutase: LOCK919_1872, LOCK919_2312, LOCK919_2574.
  Ammonia <=> L-Glutamine. L-Glutamine + H2O <=> L-Glutamate + Ammonia (R00256, EC 3.5.1.2, 6.3.5.5). Catalysed by carbamoyl-phosphate synthase large subunit: LOCK919_1627; carbamoyl-phosphate synthase small subunit: LOCK919_1628; phosphoribosylformylglycinamidine synthase subunit PurQ / glutaminase: LOCK919_1925.
  L-Proline <=> (S)-1-Pyrroline-5-carboxylate. L-Proline + NAD+ <=> (S)-1-Pyrroline-5-carboxylate + NADH + H+ (R01248, EC 1.5.1.2). Catalysed by pyrroline-5-carboxylate reductase: LOCK919_1981.
  L-Proline <=> (S)-1-Pyrroline-5-carboxylate. L-Proline + NADP+ <=> (S)-1-Pyrroline-5-carboxylate + NADPH + H+ (R01251, EC 1.5.1.2). Catalysed by pyrroline-5-carboxylate reductase: LOCK919_1981.
  ATP + Glycerol <=> ADP + sn-Glycerol 3-phosphate (R00847, EC 2.7.1.30). Catalysed by glycerol kinase: LOCK919_0763, LOCK919_2880.
  Phosphatidate <=> CDP-diacylglycerol. CTP + Phosphatidate <=> Diphosphate + CDP-diacylglycerol (R01799, EC 2.7.7.41). Catalysed by phosphatidate cytidylyltransferase: LOCK919_1751.
  Phosphatidate <=> 1-Acyl-sn-glycerol 3-phosphate. Phosphatidate + CoA <=> 1-Acyl-sn-glycerol 3-phosphate + Acyl-CoA (R02241, EC 2.3.1.51). Catalysed by 1-acyl-sn-glycerol-3-phosphate acyltransferase: LOCK919_1760.
  1,2-Diacyl-sn-glycerol <=> Phosphatidate. ATP + 1,2-Diacyl-sn-glycerol <=> ADP + Phosphatidate (R02240, EC 2.7.1.107). Catalysed by diacylglycerol kinase (ATP): LOCK919_1217.
  ADP <=> ATP. ATP + NDP <=> ADP + Nucleoside triphosphate (R00331, EC 2.7.4.6). Catalysed by nucleoside-diphosphate kinase: LOCK919_0852.
  L-Glutamate 5-semialdehyde <=> L-Glutamyl 5-phosphate. L-Glutamate 5-semialdehyde + Orthophosphate + NADP+ <=> L-Glutamyl 5-phosphate + NADPH + H+ (R03313, EC 1.2.1.41). Catalysed by glutamate-5-semialdehyde dehydrogenase: LOCK919_2585.
  L-Ornithine <=> Putrescine. L-Ornithine <=> Putrescine + CO2 (R00670, EC 4.1.1.17). Catalysed by ornithine decarboxylase: LOCK919_1825.
  sn-Glycerol 3-phosphate <=> Glycerone phosphate. sn-Glycerol 3-phosphate + NAD+ <=> Glycerone phosphate + NADH + H+ (R00842, EC 1.1.1.94). Catalysed by glycerol-3-phosphate dehydrogenase (NAD(P)+): LOCK919_1092.
  sn-Glycerol 3-phosphate <=> Glycerone phosphate. sn-Glycerol 3-phosphate + NADP+ <=> Glycerone phosphate + NADPH + H+ (R00844, EC 1.1.1.94). Catalysed by glycerol-3-phosphate dehydrogenase (NAD(P)+): LOCK919_1092.
  sn-Glycerol 3-phosphate <=> Glycerone phosphate. sn-Glycerol 3-phosphate + Oxygen <=> Glycerone phosphate + Hydrogen peroxide (R00846, EC 1.1.3.21). Catalysed by alpha-glycerophosphate oxidase: LOCK919_0762.
  sn-Glycerol 3-phosphate <=> 1-Acyl-sn-glycerol 3-phosphate. Acyl phosphate + sn-Glycerol 3-phosphate <=> 1-Acyl-sn-glycerol 3-phosphate + Orthophosphate (R12241, EC 2.3.1.275). Catalysed by acyl phosphate:glycerol-3-phosphate acyltransferase: LOCK919_1580.
  D-Ribulose 5-phosphate <=> D-Xylulose 5-phosphate (R01529, EC 5.1.3.1). Catalysed by ribulose-phosphate 3-epimerase: LOCK919_1791.
  D-Fructose 6-phosphate <=> D-Fructose 1,6-bisphosphate. ATP + D-Fructose 6-phosphate <=> ADP + D-Fructose 1,6-bisphosphate (R00756, EC 2.7.1.11). Catalysed by 6-phosphofructokinase 1: LOCK919_1538.
  D-Fructose 1,6-bisphosphate <=> Glycerone phosphate + D-Glyceraldehyde 3-phosphate (R01068, EC 4.1.2.13). Catalysed by fructose-bisphosphate aldolase, class II: LOCK919_0183, LOCK919_0370, LOCK919_0410, LOCK919_0411, LOCK919_0526.
  D-Glyceraldehyde 3-phosphate <=> Glycerone phosphate (R01015, EC 5.3.1.1). Catalysed by triosephosphate isomerase (TIM): LOCK919_1115, LOCK919_2948.
  D-Glyceraldehyde 3-phosphate <=> 3-Phospho-D-glyceroyl phosphate. D-Glyceraldehyde 3-phosphate + Orthophosphate + NAD+ <=> 3-Phospho-D-glyceroyl phosphate + NADH + H+ (R01061, EC 1.2.1.12). Catalysed by glyceraldehyde 3-phosphate dehydrogenase (phosphorylating): LOCK919_1113.
  D-Ribose 5-phosphate <=> 5-Phospho-alpha-D-ribose 1-diphosphate. ATP + D-Ribose 5-phosphate <=> AMP + 5-Phospho-alpha-D-ribose 1-diphosphate (R01049, EC 2.7.6.1). Catalysed by ribose-phosphate pyrophosphokinase: LOCK919_2804, LOCK919_3138.
  D-Ribose 5-phosphate <=> D-Ribulose 5-phosphate (R01056, EC 5.3.1.6). Catalysed by ribose 5-phosphate isomerase A: LOCK919_2551, LOCK919_2926.
  D-Glyceraldehyde 3-phosphate + Sedoheptulose 7-phosphate <=> D-Erythrose 4-phosphate + D-Fructose 6-phosphate. Sedoheptulose 7-phosphate + D-Glyceraldehyde 3-phosphate <=> D-Erythrose 4-phosphate + D-Fructose 6-phosphate (R08575, EC 2.2.1.2). Catalysed by transaldolase: LOCK919_0430.
  D-Fructose 6-phosphate <=> D-Fructose 1,6-bisphosphate. D-Fructose 1,6-bisphosphate + H2O <=> D-Fructose 6-phosphate + Orthophosphate (R00762, EC 3.1.3.11). Catalysed by fructose-1,6-bisphosphatase III: LOCK919_2211.
  L-2-Aminoadipate <=> 2-Oxoadipate. L-2-Aminoadipate + 2-Oxoglutarate <=> 2-Oxoadipate + L-Glutamate (R01939, EC 2.6.1.39). Catalysed by 2-aminoadipate transaminase: LOCK919_2872.
  2-Oxoadipate <=> Glutaryl-CoA. 2-Oxoadipate + CoA + NAD+ <=> Glutaryl-CoA + CO2 + NADH + H+ (R01933, EC 1.2.1.-). Catalysed by dihydrolipoyl dehydrogenase: LOCK919_1492, LOCK919_1621.
  Indole <=> L-Tryptophan. L-Serine + Indole <=> L-Tryptophan + H2O (R00674, EC 4.2.1.20). Catalysed by tryptophan synthase alpha chain: LOCK919_0080; tryptophan synthase beta chain: LOCK919_0081.
  2,3,4,5-Tetrahydrodipicolinate <=> N-Acetyl-L-2-amino-6-oxopimelate. 2,3,4,5-Tetrahydrodipicolinate + Acetyl-CoA + H2O <=> N-Acetyl-L-2-amino-6-oxopimelate + CoA (R04364, EC 2.3.1.89). Catalysed by tetrahydrodipicolinate N-acetyltransferase: LOCK919_0102.
  (S)-Malate <=> Fumarate. (S)-Malate <=> Fumarate + H2O (R01082, EC 4.2.1.2). Catalysed by fumarate hydratase, class II: LOCK919_2634.
  D-Glucose 1-phosphate <=> alpha-D-Glucose 6-phosphate (R00959, EC 5.4.2.2). Catalysed by phosphoglucomutase: LOCK919_1094.
  alpha-D-Glucose 6-phosphate <=> beta-D-Glucose 6-phosphate (R02739, EC 5.3.1.9). Catalysed by glucose-6-phosphate isomerase: LOCK919_1285.
  beta-D-Glucose 6-phosphate <=> D-Glucono-1,5-lactone 6-phosphate. beta-D-Glucose 6-phosphate + NADP+ <=> D-Glucono-1,5-lactone 6-phosphate + NADPH + H+ (R02736, EC 1.1.1.363, 1.1.1.49). Catalysed by glucose-6-phosphate 1-dehydrogenase: LOCK919_0879.
  D-Glucono-1,5-lactone 6-phosphate <=> 6-Phospho-D-gluconate. D-Glucono-1,5-lactone 6-phosphate + H2O <=> 6-Phospho-D-gluconate (R02035, EC 3.1.1.31). Catalysed by 6-phosphogluconolactonase: LOCK919_1052.
  6-Phospho-D-gluconate <=> D-Ribulose 5-phosphate. 6-Phospho-D-gluconate + NADP+ <=> D-Ribulose 5-phosphate + CO2 + NADPH + H+ (R01528, EC 1.1.1.44). Catalysed by 6-phosphogluconate dehydrogenase: LOCK919_0255, LOCK919_1852, LOCK919_2997.
  6-Phospho-D-gluconate <=> D-Ribulose 5-phosphate. 6-Phospho-D-gluconate + NAD+ <=> D-Ribulose 5-phosphate + CO2 + NADH + H+ (R10221, EC 1.1.1.343). Catalysed by 6-phosphogluconate dehydrogenase: LOCK919_0255, LOCK919_1852, LOCK919_2997.
  beta-D-Glucose 6-phosphate <=> D-Glucono-1,5-lactone 6-phosphate. beta-D-Glucose 6-phosphate + NAD+ <=> D-Glucono-1,5-lactone 6-phosphate + NADH + H+ (R10907, EC 1.1.1.363). Catalysed by glucose-6-phosphate 1-dehydrogenase: LOCK919_0879.
  alpha-D-Glucose 6-phosphate <=> beta-D-Fructose 6-phosphate (R02740, EC 5.3.1.9). Catalysed by glucose-6-phosphate isomerase: LOCK919_1285.
  alpha-D-Glucose 6-phosphate <=> D-Fructose 6-phosphate (R13199, EC 5.3.1.9). Catalysed by glucose-6-phosphate isomerase: LOCK919_1285.
  D-Glucose 1-phosphate <=> D-Glucose 6-phosphate (R08639, EC 5.4.2.2). Catalysed by phosphoglucomutase: LOCK919_1094.
  D-Glucose 6-phosphate <=> D-Glucose. ATP + D-Glucose <=> ADP + D-Glucose 6-phosphate (R00299, EC 2.7.1.2). Catalysed by glucokinase: LOCK919_1830.
  D-Gluconic acid <=> 6-Phospho-D-gluconate. ATP + D-Gluconic acid <=> ADP + 6-Phospho-D-gluconate (R01737, EC 2.7.1.12). Catalysed by gluconokinase: LOCK919_0256.
  D-Glucose 6-phosphate <=> D-Fructose 6-phosphate (R00771, EC 5.3.1.9). Catalysed by glucose-6-phosphate isomerase: LOCK919_1285.
  1D-myo-Inositol 3-phosphate <=> myo-Inositol. 1D-myo-Inositol 3-phosphate + H2O <=> myo-Inositol + Orthophosphate (R01187, EC 3.1.3.25). Catalysed by myo-inositol-1(or 4)-monophosphatase: LOCK919_1495.
  myo-Inositol <=> 2,4,6/3,5-Pentahydroxycyclohexanone. myo-Inositol + NAD+ <=> 2,4,6/3,5-Pentahydroxycyclohexanone + NADH + H+ (R01183, EC 1.1.1.18). Catalysed by myo-inositol 2-dehydrogenase / D-chiro-inositol 1-dehydrogenase: LOCK919_0248, LOCK919_0249.
  Starch <=> D-Glucose 1-phosphate. Starch + Orthophosphate <=> Amylose + D-Glucose 1-phosphate (R02111, EC 2.4.1.1). Catalysed by glycogen phosphorylase: LOCK919_2200.
  Starch <=> Maltose + Dextrin. Starch <=> Dextrin + Maltose (R02112, EC 3.2.1.133). Catalysed by cyclomaltodextrinase / maltogenic alpha-amylase / neopullulanase: LOCK919_1128.
  Maltodextrin <=> Maltose. Maltodextrin + H2O <=> Maltose (R11262, EC 3.2.1.133). Catalysed by cyclomaltodextrinase / maltogenic alpha-amylase / neopullulanase: LOCK919_1128.
  L-Threonine <=> 2-Oxobutanoate. L-Threonine <=> 2-Oxobutanoate + Ammonia (R00996, EC 4.3.1.19). Catalysed by threonine dehydratase: LOCK919_2354.
  Penicillin <=> Penicilloic acid. Penicillin + H2O <=> Penicilloic acid (R06363, EC 3.5.2.6). Catalysed by beta-lactamase class A: LOCK919_0384, LOCK919_3033.
  Fe-coproporphyrin III <=> Coproporphyrin III. Fe-coproporphyrin III + 2 H+ <=> Coproporphyrin III + Fe2+ (R11329, EC 4.99.1.9). Catalysed by protoporphyrin/coproporphyrin ferrochelatase: LOCK919_2154.
  AMP <=> ADP. ATP + AMP <=> 2 ADP (R00127, EC 2.7.4.3). Catalysed by adenylate kinase: LOCK919_2706.
  IMP <=> 1-(5'-Phosphoribosyl)-5-formamido-4-imidazolecarboxamide. IMP + H2O <=> 1-(5'-Phosphoribosyl)-5-formamido-4-imidazolecarboxamide (R01127, EC 3.5.4.10). Catalysed by phosphoribosylaminoimidazolecarboxamide formyltransferase / IMP cyclohydrolase: LOCK919_1920.
  IMP <=> Xanthosine 5'-phosphate. IMP + NAD+ + H2O <=> Xanthosine 5'-phosphate + NADH + H+ (R01130, EC 1.1.1.205). Catalysed by IMP dehydrogenase: LOCK919_0233.
  Xanthosine 5'-phosphate <=> Xanthine. Xanthosine 5'-phosphate + Diphosphate <=> Xanthine + 5-Phospho-alpha-D-ribose 1-diphosphate (R02142, EC 2.4.2.22, 2.4.2.8). Catalysed by hypoxanthine phosphoribosyltransferase: LOCK919_2759; xanthine phosphoribosyltransferase: LOCK919_1273.
  Xanthosine <=> Xanthine. Xanthosine + Orthophosphate <=> Xanthine + alpha-D-Ribose 1-phosphate (R02297, EC 2.4.2.1). Catalysed by purine-nucleoside phosphorylase: LOCK919_0293.
  L-Asparagine <=> L-Aspartate. L-Asparagine + H2O <=> L-Aspartate + Ammonia (R00485, EC 3.5.1.1). Catalysed by L-asparaginase: LOCK919_2433.
  L-Asparagine <=> L-Aspartate. ATP + L-Aspartate + L-Glutamine + H2O <=> AMP + Diphosphate + L-Asparagine + L-Glutamate (R00578, EC 6.3.5.4). Catalysed by asparagine synthase (glutamine-hydrolysing): LOCK919_2341.
  (S)-Lactate <=> Pyruvate. (S)-Lactate + NAD+ <=> Pyruvate + NADH + H+ (R00703, EC 1.1.1.27). Catalysed by L-lactate dehydrogenase: LOCK919_0725, LOCK919_2767, LOCK919_2827.
  Ethanol <=> Acetaldehyde. Ethanol + NAD+ <=> Acetaldehyde + NADH + H+ (R00754, EC 1.1.1.1). Catalysed by acetaldehyde dehydrogenase / alcohol dehydrogenase: LOCK919_0877.
  5-Phosphoribosylamine <=> 5-Phospho-alpha-D-ribose 1-diphosphate. 5-Phosphoribosylamine + Diphosphate + L-Glutamate <=> L-Glutamine + 5-Phospho-alpha-D-ribose 1-diphosphate + H2O (R01072, EC 2.4.2.14). Catalysed by amidophosphoribosyltransferase: LOCK919_1923.
  L-Leucine <=> 4-Methyl-2-oxopentanoate. L-Leucine + 2-Oxoglutarate <=> 4-Methyl-2-oxopentanoate + L-Glutamate (R01090, EC 2.6.1.42). Catalysed by branched-chain amino acid aminotransferase: LOCK919_2205.
  alpha-D-Glucose <=> beta-D-Glucose (R01602, EC 5.1.3.3). Catalysed by aldose 1-epimerase: LOCK919_0769.
  beta-D-Glucose <=> beta-D-Glucose 6-phosphate. ATP + beta-D-Glucose <=> ADP + beta-D-Glucose 6-phosphate (R01600, EC 2.7.1.2). Catalysed by glucokinase: LOCK919_1830.
  Apo-[acyl-carrier protein] <=> Acyl-carrier protein. CoA + Apo-[acyl-carrier protein] <=> Adenosine 3',5'-bisphosphate + Acyl-carrier protein (R01625, EC 2.7.8.7). Catalysed by holo-[acyl-carrier protein] synthase: LOCK919_2778.
  alpha-D-Glucose <=> alpha-D-Glucose 6-phosphate. ATP + alpha-D-Glucose <=> ADP + alpha-D-Glucose 6-phosphate (R01786, EC 2.7.1.2). Catalysed by glucokinase: LOCK919_1830.
  Prunasin <=> Mandelonitrile. Prunasin + H2O <=> Mandelonitrile + D-Glucose (R02558, EC 3.2.1.21). Catalysed by beta-glucosidase: LOCK919_0800.
  N6-Acetyl-LL-2,6-diaminoheptanedioate <=> LL-2,6-Diaminoheptanedioate. N6-Acetyl-LL-2,6-diaminoheptanedioate + H2O <=> Acetate + LL-2,6-Diaminoheptanedioate (R02733, EC 3.5.1.47). Catalysed by N-acetyldiaminopimelate deacetylase: LOCK919_0101.
  Prunasin <=> Amygdalin. Prunasin + D-Glucose <=> Amygdalin + H2O (R02985, EC 3.2.1.21). Catalysed by beta-glucosidase: LOCK919_0800.
  Links (S)-2-Methylbutanoyl-CoA and CoA. (S)-2-Methylbutanoyl-CoA + Enzyme N6-(dihydrolipoyl)lysine <=> CoA + [Dihydrolipoyllysine-residue (2-methylpropanoyl)transferase] S-(2-methylbutanoyl)dihydrolipoyllysine (R03174, EC 2.3.1.168). Catalysed by 2-oxoisovalerate dehydrogenase E2 component (dihydrolipoyl transacylase): LOCK919_1618.
  5-Phosphoribosylamine <=> 5'-Phosphoribosylglycinamide. ATP + 5-Phosphoribosylamine + Glycine <=> ADP + Orthophosphate + 5'-Phosphoribosylglycinamide (R04144, EC 6.3.4.13). Catalysed by phosphoribosylamine---glycine ligase: LOCK919_1919.
  5'-Phosphoribosylglycinamide <=> 5'-Phosphoribosyl-N-formylglycinamide. 10-Formyltetrahydrofolate + 5'-Phosphoribosylglycinamide <=> Tetrahydrofolate + 5'-Phosphoribosyl-N-formylglycinamide (R04325, EC 2.1.2.2). Catalysed by phosphoribosylglycinamide formyltransferase 1: LOCK919_1921.
  5'-Phosphoribosyl-N-formylglycinamide <=> 2-(Formamido)-N1-(5'-phosphoribosyl)acetamidine. ATP + 5'-Phosphoribosyl-N-formylglycinamide + L-Glutamine + H2O <=> ADP + Orthophosphate + 2-(Formamido)-N1-(5'-phosphoribosyl)acetamidine + L-Glutamate (R04463, EC 6.3.5.3). Catalysed by phosphoribosylformylglycinamidine synthase subunit PurS: LOCK919_1926; phosphoribosylformylglycinamidine synthase subunit PurQ / glutaminase: LOCK919_1925; phosphoribosylformylglycinamidine synthase subunit PurL: LOCK919_1924.
  2-(Formamido)-N1-(5'-phosphoribosyl)acetamidine <=> Aminoimidazole ribotide. ATP + 2-(Formamido)-N1-(5'-phosphoribosyl)acetamidine <=> ADP + Orthophosphate + Aminoimidazole ribotide (R04208, EC 6.3.3.1). Catalysed by phosphoribosylformylglycinamidine cyclo-ligase: LOCK919_1922.
  Aminoimidazole ribotide <=> 5-Carboxyamino-1-(5-phospho-D-ribosyl)imidazole. ATP + Aminoimidazole ribotide + HCO3- <=> ADP + Orthophosphate + 5-Carboxyamino-1-(5-phospho-D-ribosyl)imidazole (R07404, EC 6.3.4.18). Catalysed by 5-(carboxyamino)imidazole ribonucleotide synthase: LOCK919_1275, LOCK919_1928.
  5-Carboxyamino-1-(5-phospho-D-ribosyl)imidazole <=> 1-(5-Phospho-D-ribosyl)-5-amino-4-imidazolecarboxylate (R07405, EC 5.4.99.18). Catalysed by 5-(carboxyamino)imidazole ribonucleotide mutase: LOCK919_1929.
  1-(5-Phospho-D-ribosyl)-5-amino-4-imidazolecarboxylate <=> 1-(5'-Phosphoribosyl)-5-amino-4-(N-succinocarboxamide)-imidazole. ATP + 1-(5-Phospho-D-ribosyl)-5-amino-4-imidazolecarboxylate + L-Aspartate <=> ADP + Orthophosphate + 1-(5'-Phosphoribosyl)-5-amino-4-(N-succinocarboxamide)-imidazole (R04591, EC 6.3.2.6). Catalysed by phosphoribosylaminoimidazole-succinocarboxamide synthase: LOCK919_1927.
  1-(5'-Phosphoribosyl)-5-amino-4-(N-succinocarboxamide)-imidazole <=> 1-(5'-Phosphoribosyl)-5-amino-4-imidazolecarboxamide. 1-(5'-Phosphoribosyl)-5-amino-4-(N-succinocarboxamide)-imidazole <=> Fumarate + 1-(5'-Phosphoribosyl)-5-amino-4-imidazolecarboxamide (R04559, EC 4.3.2.2). Catalysed by adenylosuccinate lyase: LOCK919_1276.
  1-(5'-Phosphoribosyl)-5-amino-4-imidazolecarboxamide <=> 1-(5'-Phosphoribosyl)-5-formamido-4-imidazolecarboxamide. 10-Formyltetrahydrofolate + 1-(5'-Phosphoribosyl)-5-amino-4-imidazolecarboxamide <=> Tetrahydrofolate + 1-(5'-Phosphoribosyl)-5-formamido-4-imidazolecarboxamide (R04560, EC 2.1.2.3). Catalysed by phosphoribosylaminoimidazolecarboxamide formyltransferase / IMP cyclohydrolase: LOCK919_1920.
  N6-Acetyl-LL-2,6-diaminoheptanedioate <=> N-Acetyl-L-2-amino-6-oxopimelate. N6-Acetyl-LL-2,6-diaminoheptanedioate + 2-Oxoglutarate <=> N-Acetyl-L-2-amino-6-oxopimelate + L-Glutamate (R04467, EC 2.6.1.-). Catalysed by aminotransferase: LOCK919_0967, LOCK919_2336.
  Links Sinigrin and Sinigrin-6-phosphate. Sinigrin + Protein N(pi)-phospho-L-histidine <=> Sinigrin-6-phosphate + Protein histidine (R13791, EC 2.7.1.-). Catalysed by beta-glucoside PTS system EIICBA component: LOCK919_0419, LOCK919_0680, LOCK919_0722, LOCK919_1260, LOCK919_2362.
  UDP-glucose <=> D-Glucose 1-phosphate. UTP + D-Glucose 1-phosphate <=> Diphosphate + UDP-glucose (R00289, EC 2.7.7.9). Catalysed by UTP--glucose-1-phosphate uridylyltransferase: LOCK919_1250.
  D-Fructose <=> D-Fructose 6-phosphate. ATP + D-Fructose <=> ADP + D-Fructose 6-phosphate (R00760, EC 2.7.1.4). Catalysed by fructokinase: LOCK919_0405.
  Sucrose <=> D-Fructose. Sucrose + H2O <=> D-Fructose + D-Glucose (R00801, EC 3.2.1.20, 3.2.1.26). Catalysed by alpha-glucosidase: LOCK919_0673, LOCK919_1127, LOCK919_2278; beta-fructofuranosidase: LOCK919_2280.
  (S)-3-Methyl-2-oxopentanoic acid + Enzyme N6-(lipoyl)lysine <=> [Dihydrolipoyllysine-residue (2-methylpropanoyl)transferase] S-(2-methylbutanoyl)dihydrolipoyllysine + CO2 (R04225, EC 1.2.4.4). Catalysed by 2-oxoisovalerate dehydrogenase E1 component subunit alpha: LOCK919_1620; 2-oxoisovalerate dehydrogenase E1 component subunit beta: LOCK919_1619.
  Enzyme N6-(dihydrolipoyl)lysine + NAD+ <=> Enzyme N6-(lipoyl)lysine + NADH + H+ (R07618, EC 1.8.1.4). Catalysed by dihydrolipoyl dehydrogenase: LOCK919_1492, LOCK919_1621.
  Sinigrin-6-phosphate + H2O <=> Allyl isothiocyanate + Sulfate + D-Glucose 6-phosphate (R13792, EC 3.2.1.86). Catalysed by 6-phospho-beta-glucosidase: LOCK919_0540, LOCK919_0681, LOCK919_1951, LOCK919_2361, LOCK919_2892.

[Other genes on the map]
  LOCK919_2571: Pyruvate,phosphate dikinase [K01006; EC 2.7.9.1]
  LOCK919_1785: Phosphate:acyl-ACP acyltransferase PlsX [K03621; EC 2.3.1.274]

[Modules complete in this genome]
  Cysteine biosynthesis, serine => cysteine (M00021)
  C10-C20 isoprenoid biosynthesis, bacteria (M00364)
  Histidine biosynthesis, PRPP => histidine (M00026)
  Threonine biosynthesis, aspartate => homoserine => threonine (M00018)
  dTDP-L-Rha biosynthesis, Glc-1P => dTDP-L-Rha (M00793)

[Related pathways]
  Glycolysis / Gluconeogenesis; Citrate cycle (TCA cycle); Pentose phosphate pathway; Ascorbate and aldarate metabolism; Ubiquinone and other terpenoid-quinone biosynthesis; Arginine biosynthesis; Purine metabolism; Alanine, aspartate and glutamate metabolism; Glycine, serine and threonine metabolism; Monobactam biosynthesis; Cysteine and methionine metabolism; Valine, leucine and isoleucine degradation; Valine, leucine and isoleucine biosynthesis; Lysine biosynthesis; Carbapenem biosynthesis; Histidine metabolism; Tryptophan metabolism; Phenylalanine, tyrosine and tryptophan biosynthesis; Cyanoamino acid metabolism; Starch and sucrose metabolism; Streptomycin biosynthesis; Polyketide sugar unit biosynthesis; Acarbose and validamycin biosynthesis; Glycerophospholipid metabolism; Glyoxylate and dicarboxylate metabolism; Butanoate metabolism; Riboflavin metabolism; Pantothenate and CoA biosynthesis; Porphyrin metabolism; Terpenoid backbone biosynthesis; Biosynthesis of various plant secondary metabolites
